BiGGr 316435_58: Cysteine Metabolism
Organism: Escherichia coli Nissle 1917 (genome 316435.58)
12 reactions and 20 genes.
The model file names no subsystems; reactions are grouped by the subsystem or pathway that their identifiers have in BiGG, VMH, KEGG or MetaCyc, so a group may be only a fragment of its pathway.

1. Sulfate adenyltransferase, EC 2.7.7.4
   ATP(4-) + GTP(4-) + H2O + sulfate → 5'-adenylyl sulfate(2-) + GDP(3-) + phosphate + diphosphate(3-)  (cytosol)
   Genes: KGLFJDOJ_01368 and KGLFJDOJ_01367

2. adenylyl-sulfate kinase, EC 2.7.1.25
   5'-adenylyl sulfate(2-) + ATP(4-) → ADP(3-) + hydron + 3'-phosphonato-5'-adenylyl sulfate(4-)  (cytosol)
   Genes: KGLFJDOJ_01366

3. sulfite reductase (NADPH2), EC 1.8.1.2
   5 hydron + 3 NADPH(4-) + sulfite → 3 H2O + hydrogen sulfide + 3 NADP(3-)  (cytosol)
   Genes: KGLFJDOJ_01373 and KGLFJDOJ_01372

4. cysteine synthase, EC 2.5.1.47, 2.5.1.65
   O-acetyl-L-serine + hydrogen sulfide → acetate + L-cysteine zwitterion + hydron  (cytosol)
   Genes: KGLFJDOJ_01092 or KGLFJDOJ_01086

5. Cysteine Desulfhydrase, EC 4.4.1.1, 4.4.1.28, 4.4.1.8
   L-cysteine zwitterion + H2O → hydrogen sulfide + ammonium + pyruvate  (cytosol)
   Genes: KGLFJDOJ_01728 or KGLFJDOJ_02463

6. cysteine transaminase irreversible, EC 2.6.1.1, 2.6.1.3
   2-oxoglutarate(2-) + L-cysteine zwitterion → L-glutamate(1-) + 3-mercaptopyruvate  (cytosol)
   Genes: KGLFJDOJ_04161

7. 3-mercaptopyruvate sulfurtransferase, EC 2.8.1.2
   hydrogen cyanide + 3-mercaptopyruvate → hydron + pyruvate + thiocyanate  (cytosol)
   Genes: KGLFJDOJ_01175

8. L-cysteine sulfinic acid desulfurase, EC 4.1.1.12, 4.4.1.1
   3-sulfinato-L-alaninate(2-) + 2 hydron → L-alanine + sulfur dioxide  (cytosol)
   Genes: KGLFJDOJ_01421 or KGLFJDOJ_00224

9. serine O-acetyltransferase, EC 2.3.1.30
   acetyl-CoA(4-) + L-serine ⇌ O-acetyl-L-serine + coenzyme A(4-)  (cytosol)
   Genes: KGLFJDOJ_02343

10. 3',5'-bisphosphate nucleotidase, EC 3.1.3.7, 3.1.3.97
   H2O + adenosine 3',5'-bismonophosphate(4-) → adenosine 5'-monophosphate(2-) + phosphate  (cytosol)
   Genes: KGLFJDOJ_03038

11. alanyl aminopeptidase (cys-gly), EC 3.4.11.1, 3.4.11.2, 3.4.11.23
   L-cysteinylglycine zwitterion + H2O → L-cysteine zwitterion + glycine  (cytosol)
   Genes: KGLFJDOJ_04165 or KGLFJDOJ_03078 or KGLFJDOJ_01177 or KGLFJDOJ_03581

12. D-cysteine desulfhydrase, EC 4.4.1.15
   D-cysteine zwitterion + H2O → hydrogen sulfide + ammonium + pyruvate  (cytosol)
   Genes: KGLFJDOJ_00511

Genes: KGLFJDOJ_01728, KGLFJDOJ_02463, KGLFJDOJ_01368, KGLFJDOJ_01367, KGLFJDOJ_02343, KGLFJDOJ_01092, KGLFJDOJ_01086, KGLFJDOJ_03038, KGLFJDOJ_01373, KGLFJDOJ_01372, KGLFJDOJ_01366, KGLFJDOJ_01175, KGLFJDOJ_04165, KGLFJDOJ_03078, KGLFJDOJ_01177, KGLFJDOJ_03581, KGLFJDOJ_01421, KGLFJDOJ_00224, KGLFJDOJ_00511, KGLFJDOJ_04161